Pathway: Cysteine and methionine metabolism - Bacillus velezensis SQR9
KEGG pathway bamy00270
Organism: Bacillus velezensis SQR9 (Prokaryotes > Bacteria > Bacilli > Bacillus)
Projected from a reference pathway through KEGG orthologs, so not all of it need apply to this organism.
Class: Metabolism > Amino acid metabolism

Methionine salvage pathway (module M00034, complete in this genome)
Step 1: L-Methionine => S-Adenosyl-L-methionine. Orthophosphate + Diphosphate + S-Adenosyl-L-methionine <=> ATP + L-Methionine + H2O (R00177, EC 2.5.1.6). Catalysed by S-adenosylmethionine synthetase: metK (V529_30370).
Step 2: S-Adenosyl-L-methionine => S-Adenosylmethioninamine. S-Adenosyl-L-methionine + H+ <=> S-Adenosylmethioninamine + CO2 (R00178, EC 4.1.1.50). Catalysed by S-adenosylmethionine decarboxylase: speD (V529_28930).
Step 3: S-Adenosylmethioninamine => 5'-Methylthioadenosine. S-Adenosylmethioninamine + Putrescine <=> 5'-Methylthioadenosine + Spermidine (R01920, EC 2.5.1.16). Catalysed by spermidine synthase: speE (V529_37330).
Step 4: 5'-Methylthioadenosine => 5-Methylthio-D-ribose. 5'-Methylthioadenosine + H2O <=> Adenine + 5-Methylthio-D-ribose (R01401, EC 3.2.2.9). Catalysed by adenosylhomocysteine nucleosidase: mtn (V529_27210).
Step 5: 5-Methylthio-D-ribose => S-Methyl-5-thio-D-ribose 1-phosphate. ATP + 5-Methylthio-D-ribose <=> ADP + S-Methyl-5-thio-D-ribose 1-phosphate (R04143, EC 2.7.1.100). Catalysed by 5-methylthioribose kinase: mtnK (V529_12860).
* Alternative to steps 4-5: 5'-Methylthioadenosine => S-Methyl-5-thio-D-ribose 1-phosphate. 5'-Methylthioadenosine + Orthophosphate <=> Adenine + S-Methyl-5-thio-D-ribose 1-phosphate (R01402, EC 2.4.2.28). Catalysed by purine-nucleoside/S-methyl-5'-thioadenosine phosphorylase / adenosine deaminase: V529_14750.
Step 6: S-Methyl-5-thio-D-ribose 1-phosphate <=> S-Methyl-5-thio-D-ribulose 1-phosphate (R04420, EC 5.3.1.23). Catalysed by methylthioribose-1-phosphate isomerase: mtnA (V529_12850).
Step 7: S-Methyl-5-thio-D-ribulose 1-phosphate => 2,3-Diketo-5-methylthiopentyl-1-phosphate. S-Methyl-5-thio-D-ribulose 1-phosphate <=> 2,3-Diketo-5-methylthiopentyl-1-phosphate + H2O (R07392, EC 4.2.1.109). Catalysed by methylthioribulose-1-phosphate dehydratase: mtnB (V529_12910).
Step 8: 2,3-Diketo-5-methylthiopentyl-1-phosphate <=> 2-Hydroxy-3-keto-5-methylthiopentenyl-1-phosphate (R07393, EC 5.3.2.5). Catalysed by 2,3-diketo-5-methylthiopentyl-1-phosphate enolase: mtnW (V529_12890).
Step 9: 2-Hydroxy-3-keto-5-methylthiopentenyl-1-phosphate => 1,2-Dihydroxy-5-(methylthio)pent-1-en-3-one. 2-Hydroxy-3-keto-5-methylthiopentenyl-1-phosphate + H2O <=> 1,2-Dihydroxy-5-(methylthio)pent-1-en-3-one + Orthophosphate (R07394, EC 3.1.3.87). Catalysed by 2-hydroxy-3-keto-5-methylthiopentenyl-1-phosphate phosphatase: mtnX (V529_12900).
Step 10: 1,2-Dihydroxy-5-(methylthio)pent-1-en-3-one => 4-Methylthio-2-oxobutanoic acid. 1,2-Dihydroxy-5-(methylthio)pent-1-en-3-one + Oxygen <=> 4-Methylthio-2-oxobutanoic acid + Formate (R07364, EC 1.13.11.54). Catalysed by 1,2-dihydroxy-3-keto-5-methylthiopentene dioxygenase: mtnD (V529_12920).
Step 11: 4-Methylthio-2-oxobutanoic acid <=> L-Methionine. L-Glutamine + 4-Methylthio-2-oxobutanoic acid <=> 2-Oxoglutaramate + L-Methionine (R12507, EC 2.6.1.117). Catalysed by L-glutamine---4-(methylsulfanyl)-2-oxobutanoate aminotransferase: mtnE (V529_12880).

Methionine biosynthesis, aspartate => homoserine => methionine (module M00017, complete in this genome)
Step 1: L-Aspartate => 4-Phospho-L-aspartate. ATP + L-Aspartate <=> ADP + 4-Phospho-L-aspartate (R00480, EC 2.7.2.4). Catalysed by aspartate kinase: yclM (V529_03650), dapG (V529_16170), lysC (V529_28400).
Step 2: 4-Phospho-L-aspartate => L-Aspartate 4-semialdehyde. L-Aspartate 4-semialdehyde + Orthophosphate + NADP+ <=> 4-Phospho-L-aspartate + NADPH + H+ (R02291, EC 1.2.1.11). Catalysed by aspartate-semialdehyde dehydrogenase: asd (V529_16160).
Step 3: L-Aspartate 4-semialdehyde <=> L-Homoserine. L-Homoserine + NAD+ <=> L-Aspartate 4-semialdehyde + NADH + H+ (R01773, EC 1.1.1.3). Catalysed by homoserine dehydrogenase: hom (V529_31990). Alternatively: L-Homoserine + NADP+ <=> L-Aspartate 4-semialdehyde + NADPH + H+ (R01775, EC 1.1.1.3). Catalysed by homoserine dehydrogenase: hom.
Step 4: L-Homoserine <=> O-Succinyl-L-homoserine. Succinyl-CoA + L-Homoserine <=> CoA + O-Succinyl-L-homoserine (R01777, EC 2.3.1.46). Catalysed by homoserine O-succinyltransferase/O-acetyltransferase: metA (V529_22100).
Step 5: O-Succinyl-L-homoserine => L-Cystathionine. O-Succinyl-L-homoserine + L-Cysteine <=> L-Cystathionine + Succinate (R03260, EC 2.5.1.48). Catalysed by cystathionine gamma-synthase: yjcI (V529_11390).
Step 6: From the product of step 3: L-Homoserine => O-Phospho-L-homoserine. ATP + L-Homoserine <=> ADP + O-Phospho-L-homoserine (R01771, EC 2.7.1.39). Catalysed by homoserine kinase: thrB (V529_31970).
Step 7: O-Phospho-L-homoserine => L-Cystathionine. Reaction R13363. No gene is listed for this step.
Step 8: L-Cystathionine => L-Homocysteine. L-Cystathionine + H2O <=> L-Homocysteine + Ammonia + Pyruvate (R01286, EC 4.4.1.13). Catalysed by cysteine-S-conjugate beta-lyase: yjcJ (V529_11400); cysteine-S-conjugate beta-lyase: patB (V529_31110).
Step 9: L-Homocysteine => L-Methionine. 5-Methyltetrahydrofolate + L-Homocysteine <=> Tetrahydrofolate + L-Methionine (R00946, EC 2.1.1.13). Catalysed by methionine synthase / methylenetetrahydrofolate reductase (NADH): yitJ (V529_10470). Alternatively: 5-Methyltetrahydropteroyltri-L-glutamate + L-Homocysteine <=> Tetrahydropteroyltri-L-glutamate + L-Methionine (R04405, EC 2.1.1.14). Catalysed by 5-methyltetrahydropteroyltriglutamate--homocysteine methyltransferase: metE (V529_12530).

Cysteine biosynthesis, methionine => cysteine (module M00609, complete in this genome)
Step 1: L-Methionine => S-Adenosyl-L-methionine. Reaction R00177 (metK), as in step 1 of module M00034.
Step 2: S-Adenosyl-L-methionine <=> S-Adenosyl-L-homocysteine (R10404, EC 2.1.1.-). Catalysed by putative AdoMet-dependent methyltransferase: yrrT (V529_27220).
Step 3: S-Adenosyl-L-homocysteine => S-Ribosyl-L-homocysteine. S-Adenosyl-L-homocysteine + H2O <=> S-Ribosyl-L-homocysteine + Adenine (R00194, EC 3.2.2.9). Catalysed by adenosylhomocysteine nucleosidase: mtn.
Step 4: S-Ribosyl-L-homocysteine => L-Homocysteine. S-Ribosyl-L-homocysteine <=> (S)-4,5-Dihydroxypentane-2,3-dione + L-Homocysteine (R01291, EC 4.4.1.21). Catalysed by S-ribosylhomocysteine lyase: luxS (V529_30490).
Step 5: L-Homocysteine => L-Cystathionine. O-Acetyl-L-serine + L-Homocysteine <=> L-Cystathionine + Acetate (R10305, EC 2.5.1.134). Catalysed by cystathionine beta-synthase (O-acetyl-L-serine): yrhA (V529_27200).
Step 6: L-Cystathionine <=> L-Cysteine. L-Cystathionine + H2O <=> L-Cysteine + Ammonia + 2-Oxobutanoate (R01001, EC 4.4.1.1). Catalysed by cystathionine gamma-lyase / homocysteine desulfhydrase: yrhB (V529_27190).

Cysteine biosynthesis, serine => cysteine (module M00021, complete in this genome)
Step 1: L-Serine <=> O-Acetyl-L-serine. L-Serine + Acetyl-CoA <=> O-Acetyl-L-serine + CoA (R00586, EC 2.3.1.30). Catalysed by serine O-acetyltransferase: cysE (V529_00960).
Step 2: O-Acetyl-L-serine + Hydrogen sulfide => L-Cysteine. O-Acetyl-L-serine + Hydrogen sulfide <=> L-Cysteine + Acetate (R00897, EC 2.5.1.47). Catalysed by cysteine synthase: cysK (V529_00750), ytkP (V529_29910).

Further reactions
* 1,2-Dihydroxy-5-(methylthio)pent-1-en-3-one => 3-(Methylthio)propanoate. 1,2-Dihydroxy-5-(methylthio)pent-1-en-3-one + Oxygen <=> 3-(Methylthio)propanoate + Formate + CO (R07363, EC 1.13.11.53). Catalysed by 1,2-dihydroxy-3-keto-5-methylthiopentene dioxygenase: mtnD.
* L-Homocysteine => L-Methionine. S-Methyl-L-methionine + L-Homocysteine <=> 2 L-Methionine (R11063, EC 2.1.1.10). Catalysed by homocysteine S-methyltransferase: mmuM (V529_02400).
* L-Homoserine => O-Acetyl-L-homoserine. Acetyl-CoA + L-Homoserine <=> CoA + O-Acetyl-L-homoserine (R01776, EC 2.3.1.31). Catalysed by homoserine O-succinyltransferase/O-acetyltransferase: metA.
* O-Acetyl-L-homoserine => L-Homocysteine. O-Acetyl-L-homoserine + Thiosulfate + Thioredoxin + H+ <=> L-Homocysteine + Sulfite + Thioredoxin disulfide + Acetate (R02026). Catalysed by cystathionine gamma-synthase: yjcI.
* O-Acetyl-L-homoserine => L-Cystathionine. O-Acetyl-L-homoserine + L-Cysteine <=> L-Cystathionine + Acetate (R03217, EC 2.5.1.48). Catalysed by cystathionine gamma-synthase: yjcI.
* O-Succinyl-L-homoserine => 2-Oxobutanoate. O-Succinyl-L-homoserine + H2O <=> 2-Oxobutanoate + Succinate + Ammonia (R00999, EC 2.5.1.48). Catalysed by cystathionine gamma-synthase: yjcI.
* 2-Oxobutanoate <=> (S)-2-Aminobutanoate. (S)-2-Aminobutanoate + 2-Oxoglutarate <=> 2-Oxobutanoate + L-Glutamate (R10991, EC 2.6.1.42). Catalysed by branched-chain amino acid aminotransferase: ybgE (V529_02380), ywaA (V529_38470).
* O-Succinyl-L-homoserine => L-Homocysteine. O-Succinyl-L-homoserine + Hydrogen sulfide <=> L-Homocysteine + Succinate (R01288, EC 2.5.1.48). Catalysed by cystathionine gamma-synthase: yjcI.
* L-Cysteine <=> Pyruvate. L-Cysteine + H2O <=> Hydrogen sulfide + Pyruvate + Ammonia (R00782, EC 4.4.1.1, 4.4.1.13). Catalysed by cysteine-S-conjugate beta-lyase: yjcJ; cysteine-S-conjugate beta-lyase: patB; cystathionine gamma-lyase / homocysteine desulfhydrase: yrhB.
* 3-Sulfino-L-alanine => 3-Sulfinylpyruvate. 3-Sulfino-L-alanine + 2-Oxoglutarate <=> 3-Sulfinylpyruvate + L-Glutamate (R02619, EC 2.6.1.1). Catalysed by aspartate aminotransferase: aspB (V529_23190); aspartate aminotransferase: yhdR (V529_09150).
* Mercaptopyruvate => 3-Mercaptolactate. 3-Mercaptolactate + NAD+ <=> Mercaptopyruvate + NADH + H+ (R03104, EC 1.1.1.27). Catalysed by L-lactate dehydrogenase: ldh (V529_02920).
* L-Cysteine <=> Mercaptopyruvate. L-Cysteine + 2-Oxoglutarate <=> Mercaptopyruvate + Glutamate (R00896, EC 2.6.1.1). Catalysed by aspartate aminotransferase: aspB; aspartate aminotransferase: yhdR.
* L-Cysteate <=> 3-Sulfopyruvate. L-Cysteate + 2-Oxoglutarate <=> 3-Sulfopyruvate + L-Glutamate (R02433, EC 2.6.1.1). Catalysed by aspartate aminotransferase: aspB; aspartate aminotransferase: yhdR.
* L-Cysteine <=> D-Cysteine (R00903, EC 5.1.1.10). Catalysed by amino-acid racemase: racX (V529_04910), V529_26840.
* L-Cystine => Thiocysteine. L-Cystine + H2O <=> Pyruvate + Ammonia + Thiocysteine (R02408, EC 4.4.1.1, 4.4.1.13). Catalysed by cysteine-S-conjugate beta-lyase: yjcJ; cysteine-S-conjugate beta-lyase: patB; cystathionine gamma-lyase / homocysteine desulfhydrase: yrhB.
* L-Serine => Dehydroalanine. L-Serine <=> Dehydroalanine + H2O (R00590, EC 4.3.1.17). Catalysed by L-serine dehydratase: sdaAB (V529_15250), sdaAA (V529_15260).
* O-Phospho-L-serine <=> 3-Phosphonooxypyruvate. O-Phospho-L-serine + 2-Oxoglutarate <=> 3-Phosphonooxypyruvate + L-Glutamate (R04173, EC 2.6.1.52). Catalysed by phosphoserine aminotransferase: serC (V529_09670).
* 3-Phosphonooxypyruvate <=> 3-Phospho-D-glycerate. 3-Phospho-D-glycerate + NAD+ <=> 3-Phosphonooxypyruvate + NADH + H+ (R01513, EC 1.1.1.95). Catalysed by D-3-phosphoglycerate dehydrogenase / 2-oxoglutarate reductase: yoaD (V529_19010), serA (V529_23910).
* O-Phospho-L-serine => L-Cysteine. O-Phospho-L-serine + Hydrogen sulfide <=> L-Cysteine + Orthophosphate (R07274, EC 2.5.1.47). Catalysed by cysteine synthase: cysK, ytkP.
* L-Methionine S-oxide => L-Methionine. L-Methionine + Thioredoxin disulfide + H2O <=> L-Methionine S-oxide + Thioredoxin (R02025, EC 1.8.4.14). Catalysed by L-methionine (R)-S-oxide reductase: V529_29470.
* (2R)-3-Sulfolactate <=> 3-Sulfopyruvate. (2R)-3-Sulfolactate + NAD+ <=> 3-Sulfopyruvate + NADH + H+ (R07136, EC 1.1.1.37). Catalysed by malate dehydrogenase: mdh (V529_29040).

Modules complete in this genome
* Cysteine biosynthesis, serine => cysteine (M00021)
* Methionine salvage pathway (M00034)
* Methionine biosynthesis, aspartate => homoserine => methionine (M00017)
* Cysteine biosynthesis, methionine => cysteine (M00609)
